Murein Biosynthesis in an organism or community that the file does not name
Subsystem of CHCC5614 (Chrats-Melkonian/mi_cheese), a genome-scale metabolic model of an organism or community that the file does not name. It holds 5 reactions and 2 genes.
The model file names no subsystems; reactions are grouped by the subsystem or pathway that their identifiers have in BiGG, VMH, KEGG or MetaCyc, so a group may be only a fragment of its pathway.

reaction | equation | compartment | EC | gene rule | PMID
MDDCP5pp: Murein D,D-carboxypeptidase (murein5p3p) (periplasm) | H2O + Two linked disacharide pentapeptide and tripeptide murein units (uncrosslinked, middle of chain) -> D-Alanine + Two linked disacharide tetrapeptide and tripeptide murein units (uncrosslinked, middle of chain) | periplasm | 3.4.16.4 | - | -
MPTG: Murein polymerizing transglycosylase | 2 Undecaprenyl-diphospho-N-acetylmuramoyl-(N-acetylglucosamine)-L-ala-D-glu-meso-2,6-diaminopimeloyl-D-ala-D-ala [cytosol] -> 2 H+ [cytosol] + 2 Undecaprenyl diphosphate [cytosol] + Two linked disacharide pentapeptide murein units (uncrosslinked, middle of chain) [periplasm] | several | - | CHCC5614_ID_24_6 or CHCC5614_ID_26_5 | -
MCTP1App: Murein crosslinking transpeptidase 1A:(A2pm->D-ala) (periplasm) | Two linked disacharide pentapeptide murein units (uncrosslinked, middle of chain) -> D-Alanine + Two disacharide linked murein units, pentapeptide crosslinked tetrapeptide (A2pm->D-ala) (middle of chain) | periplasm | - | CHCC5614_ID_26_5 | -
MLDCP1App: Murein L,D-carboxypeptidase (murein5px4p) (periplasm) | H2O + Two disacharide linked murein units, pentapeptide crosslinked tetrapeptide (A2pm->D-ala) (middle of chain) -> D-Alanyl-D-alanine + Two disacharide linked murein units, tripeptide crosslinked tetrapeptide (A2pm->D-ala) (middle of chain) | periplasm | 3.4.17.13 | - | -
MCTP1Bpp: Murein crosslinking transpeptidase 1B:(A2pm->A2pm) (periplasm) | Two linked disacharide pentapeptide murein units (uncrosslinked, middle of chain) -> D-Alanyl-D-alanine + Two disacharide linked murein units, pentapeptide corsslinked tripeptide (A2pm->A2pm) (middle of chain) | periplasm | - | CHCC5614_ID_26_5 | -